Cardiolipin Biosynthesis CL(a-13:0/a-15:0/i-24:0/a-15:0) (SMP0044273, PW045177)

Organism: Homo sapiens
Category: Disease

Summary
Cardiolipin (CL) is an important component of the inner mitochondrial membrane where it constitutes about 20% of the total lipid composition. It is essential for the optimal function of numerous enzymes that are involved in mitochondrial energy metabolism. (Wikipedia) Cardiolipin biosynthesis occurs mainly in the mitochondria, but there also exists an alternative synthesis route for CDP-diacylglycerol that takes place in the endoplasmic reticulum. This second route may supplement this pathway. All membrane-localized enzymes are coloured dark green in the image. First, dihydroxyacetone phosphate (or glycerone phosphate) from glycolysis is used by the cytosolic enzyme glycerol-3-phosphate dehydrogenase [NAD(+)] to synthesize sn-glycerol 3-phosphate. Second, the mitochondrial outer membrane enzyme glycerol-3-phosphate acyltransferase esterifies an acyl-group to the sn-1 position of sn-glycerol 3-phosphate to form 1-acyl-sn-glycerol 3-phosphate (lysophosphatidic acid or LPA). Third, the enzyme 1-acyl-sn-glycerol-3-phosphate acyltransferase converts LPA into phosphatidic acid (PA or 1,2-diacyl-sn-glycerol 3-phosphate) by esterifying an acyl-group to the sn-2 position of the glycerol backbone. PA is then transferred to the inner mitochondrial membrane to continue cardiolipin synthesis. Fourth, magnesium-dependent phosphatidate cytidylyltransferase catalyzes the conversion of PA into CDP-diacylglycerol. Fifth, CDP-diacylglycerol--glycerol-3-phosphate 3-phosphatidyltransferase synthesizes phosphatidylglycerophosphate (PGP). Sixth, phosphatidylglycerophosphatase and protein-tyrosine phosphatase dephosphorylates PGP to form phosphatidylglycerol (PG). Last, cardiolipin synthase catalyzes the synthesis of cardiolipin by transferring a phosphatidyl group from a second CDP-diacylglycerol to PG. It requires a divalent metal cation cofactor. Newly synthesized cardiolipins undergo remodeling, a process carried out by the enzyme tafazzin. A mutated tafazzin gene disrupts this post-synthetic remodeling and causes Barth syndrome (BTHS), an X-linked human disease (PMID: 16973164). BTHS patients seem to lack acyl specificity and consequently, many potential cardiolipin species can exist (PMID: 16226238).

Reactions and transport
1. NADH + Dihydroxyacetone phosphate + Hydrogen Ion => NAD + Glycerol 3-phosphate; catalyst: Glycerol-3-phosphate dehydrogenase [NAD(+)], cytoplasmic (GPD1)
2. Anteisotridecanoyl-CoA + Glycerol 3-phosphate => Coenzyme A + LPA(a-13:0/0:0); catalyst: Glycerol-3-phosphate acyltransferase 1, mitochondrial (GPAM)
3. Anteisopentadecanoyl-CoA + LPA(a-13:0/0:0) => Coenzyme A + PA(a-13:0/a-15:0); catalyst: 1-acyl-sn-glycerol-3-phosphate acyltransferase epsilon (AGPAT5)
4. Cytidine triphosphate + PA(a-13:0/a-15:0) => CDP-DG(a-13:0/a-15:0) + Pyrophosphate; catalyst: Phosphatidate cytidylyltransferase 2 (CDS2); EC 2.7.7.41
5. CDP-DG(a-13:0/a-15:0) + Glycerol 3-phosphate => Cytidine monophosphate + PGP(a-13:0/a-15:0); catalyst: CDP-diacylglycerol--glycerol-3-phosphate 3-phosphatidyltransferase, mitochondrial (PGS1); EC 2.7.8.5
6. Water + PGP(a-13:0/a-15:0) => PG(a-13:0/a-15:0) + Phosphate; catalyst: Phosphatidylglycerophosphatase and protein-tyrosine phosphatase 1 (PTPMT1)
7. PG(a-13:0/a-15:0) + CDP-DG(i-24:0/a-15:0) => Cytidine monophosphate + CL(a-13:0/a-15:0/i-24:0/a-15:0); catalyst: Cardiolipin synthase (CRLS1)

Linked pathways
Glycolysis via Dihydroxyacetone phosphate

Proteins
Phosphatidate cytidylyltransferase 2 (CDS2, O95674); Cardiolipin synthase (CRLS1, Q9UJA2); CDP-diacylglycerol--glycerol-3-phosphate 3-phosphatidyltransferase, mitochondrial (PGS1, Q32NB8); Glycerol-3-phosphate acyltransferase 1, mitochondrial (GPAM, Q9HCL2); Glycerol-3-phosphate dehydrogenase [NAD(+)], cytoplasmic (GPD1, P21695); Phosphatidylglycerophosphatase and protein-tyrosine phosphatase 1 (PTPMT1, Q8WUK0); 1-acyl-sn-glycerol-3-phosphate acyltransferase epsilon (AGPAT5, Q9NUQ2)

Metabolites
Anteisopentadecanoyl-CoA; Anteisotridecanoyl-CoA; CDP-DG(a-13:0/a-15:0); CDP-DG(i-24:0/a-15:0); CL(a-13:0/a-15:0/i-24:0/a-15:0); Coenzyme A; Cytidine monophosphate; Cytidine triphosphate; Dihydroxyacetone phosphate; Glycerol 3-phosphate; Hydrogen Ion; LPA(a-13:0/0:0); NAD; NADH; PA(a-13:0/a-15:0); PG(a-13:0/a-15:0); PGP(a-13:0/a-15:0); Phosphate; Pyrophosphate; Water

References
PMID 16678169, PMID 21173190, PMID 22409430, PMID 18238778, PMID 16460752, PMID 24549054, PMID 7772607, PMID 14702039, PMID 17974005